Glycolysis / Gluconeogenesis in Saccharopolyspora erythraea NRRL 2338
Subsystem of KBase model GCF_000062885.1, a genome-scale metabolic model of Saccharopolyspora erythraea NRRL 2338. It holds 21 reactions and 59 genes.
The model file names no subsystems; reactions are grouped by the subsystem or pathway that their identifiers have in BiGG, VMH, KEGG or MetaCyc, so a group may be only a fragment of its pathway.

reaction | equation | compartment | EC | gene rule | PMID
rxn03482_c0: Salicin 6-phosphate glucohydrolase | H2O + Salicin-6P -> beta-D-Glucose 6-phosphate + Saligenin | cytosol | 3.2.1.86 | SACE_RS07805 | -
rxn02380_c0: beta-D-Glucose 6-phosphate ketol-isomerase | beta-D-Glucose 6-phosphate <-> D-fructose-6-phosphate | cytosol | 5.3.1.9 | SACE_RS10555 | -
rxn01977_c0: alpha-D-Glucose 6-phosphate ketol-isomerase | D-glucose-6-phosphate <-> beta-D-Glucose 6-phosphate | cytosol | 5.1.3.15, 5.3.1.9 | SACE_RS10555 | -
rxn00781_c0: D-Glyceraldehyde-3-phosphate:NAD+ oxidoreductase(phosphorylating) | NAD + Phosphate + Glyceraldehyde3-phosphate <-> NADH + H+ + 1,3-Bisphospho-D-glycerate | cytosol | 1.2.1.12, 1.2.1.59 | gap [SACE_RS10480] | -
rxn01100_c0: ATP:3-phospho-D-glycerate 1-phosphotransferase | ATP + 3-Phosphoglycerate <-> ADP + 1,3-Bisphospho-D-glycerate | cytosol | 2.7.2.3 | SACE_RS10485 | -
rxn01103_c0: 3-Phospho-D-glyceroyl phosphate phosphohydrolase | H2O + 1,3-Bisphospho-D-glycerate -> Phosphate + H+ + 3-Phosphoglycerate | cytosol | 3.6.1.7 | SACE_RS29120 | -
rxn01106_c0: 2-Phospho-D-glycerate 2,3-phosphomutase | 2-Phospho-D-glycerate <-> 3-Phosphoglycerate | cytosol | 5.4.2.1, 5.4.2.11, 5.4.2.12 | SACE_RS00730 and SACE_RS33585 and SACE_RS16715 | -
rxn00305_c0: GTP:oxaloacetate carboxy-lyase (adding GTP;phosphoenolpyruvate-forming) | Oxaloacetate + GTP -> CO2 + GDP + Phosphoenolpyruvate | cytosol | 4.1.1.32 | SACE_RS35115 | -
rxn00148_c0: ATP:pyruvate 2-O-phosphotransferase | ATP + Pyruvate <-> ADP + Phosphoenolpyruvate + H+ | cytosol | 2.7.1.40 | pyk [SACE_RS27410] | -
rxn00459_c0: 2-phospho-D-glycerate hydro-lyase (phosphoenolpyruvate-forming) | 2-Phospho-D-glycerate <-> H2O + Phosphoenolpyruvate | cytosol | 4.2.1.11 | eno [SACE_RS04135] | -
rxn00499_c0: (S)-Lactate:NAD+ oxidoreductase | NAD + L-Lactate <-> NADH + Pyruvate + H+ | cytosol | 1.1.1.27 | SACE_RS31375 and SACE_RS28215 and SACE_RS20900 and SACE_RS12785 | -
rxn00011_c0: pyruvate:thiamin diphosphate acetaldehydetransferase (decarboxylating) | Pyruvate + TPP + H+ -> CO2 + 2-Hydroxyethyl-ThPP | cytosol | 1.2.4.1, 2.2.1.6, 4.1.1.1 | (ilvN [SACE_RS29560] and SACE_RS29565) or aceE [SACE_RS07515] or (SACE_RS11745 and SACE_RS35215 and pdhA [SACE_RS35210] and pdhA [SACE_RS27215] and SACE_RS27210) | -
rxn02342_c0: 2-(alpha-Hydroxyethyl)thiamine diphosphate:lipoamide | Lipoamide + 2-Hydroxyethyl-ThPP <-> TPP + S-Acetyldihydrolipoamide | cytosol | 1.2.4.1 | aceE [SACE_RS07515] or (SACE_RS11745 and SACE_RS35215 and pdhA [SACE_RS35210] and pdhA [SACE_RS27215] and SACE_RS27210) | -
rxn01871_c0: acetyl-CoA:enzyme N6-(dihydrolipoyl)lysine S-acetyltransferase | Acetyl-CoA + Dihydrolipoamide <-> CoA + S-Acetyldihydrolipoamide | cytosol | 2.3.1.12 | (SACE_RS11740 and SACE_RS27205) or SACE_RS23065 | -
rxn00747_c0: D-glyceraldehyde-3-phosphate aldose-ketose-isomerase | Glyceraldehyde3-phosphate <-> Glycerone-phosphate | cytosol | 5.3.1.1 | (SACE_RS14090 and SACE_RS22580) or tpiA [SACE_RS10490] | -
rxn03481_c0: Arbutin 6-phosphate glucohydrolase | H2O + Arbutin-6P -> Quinol + beta-D-Glucose 6-phosphate | cytosol | 3.2.1.86 | SACE_RS07805 | -
rxn00543_c0: Ethanol:NAD+ oxidoreductase | NAD + Ethanol <-> NADH + H+ + Acetaldehyde | cytosol | 1.1.1.1, 1.1.1.71 | adhP [SACE_RS11585] and SACE_RS14285 and SACE_RS13295 and SACE_RS21905 and SACE_RS09525 and SACE_RS11610 and SACE_RS07540 and SACE_RS23525 and SACE_RS12905 and mdo [SACE_RS11640] and SACE_RS14280 and SACE_RS06810 and SACE_RS09330 and SACE_RS13270 and SACE_RS19825 and SACE_RS09030 | -
rxn00506_c0: Acetaldehyde:NAD+ oxidoreductase | H2O + NAD + Acetaldehyde -> NADH + Acetate + 2 H+ | cytosol | 1.2.1.3, 1.2.1.5 | SACE_RS23885 and SACE_RS19255 and exaC [SACE_RS14135] and SACE_RS12690 and SACE_RS31585 and exaC [SACE_RS11600] and SACE_RS06565 and SACE_RS19950 and SACE_RS14045 and SACE_RS12815 and SACE_RS31580 and SACE_RS30010 | -
rxn00175_c0: Acetate:CoA ligase (AMP-forming) | ATP + CoA + Acetate <-> PPi + AMP + Acetyl-CoA + H+ | cytosol | 6.2.1.1 | acs [SACE_RS01650] and acs [SACE_RS22945] and acsA [SACE_RS11755] and SACE_RS18920 and acs [SACE_RS11590] | -
rxn01171_c0: D-glucose 1-epimerase | D-Glucose <-> beta-D-Glucose | cytosol | 5.1.3.3 | SACE_RS03165 | -
rxn00704_c0: alpha-D-Glucose 1-phosphate 1,6-phosphomutase | D-glucose-6-phosphate -> Glucose-1-phosphate | cytosol | 5.4.2.2, 5.4.2.5 | - | -